Pathway: Carbon metabolism - Campylobacter sputorum
KEGG pathway cspf01200
Organism: Campylobacter sputorum (Prokaryotes > Bacteria > Campylobacterota > Campylobacter)
The steps and any description are KEGG's general ones. This genome's genes are matched to them by orthology.
Class: Pathway map

[Glycolysis, core module involving three-carbon compounds (module M00002, complete in this genome)]
1. Glycerone phosphate <=> D-Glyceraldehyde 3-phosphate. D-Glyceraldehyde 3-phosphate <=> Glycerone phosphate (R01015, EC 5.3.1.1). Catalysed by triosephosphate isomerase (TIM): tpiA (CSF_0495).
2. D-Glyceraldehyde 3-phosphate <=> 3-Phospho-D-glyceroyl phosphate. D-Glyceraldehyde 3-phosphate + Orthophosphate + NAD+ <=> 3-Phospho-D-glyceroyl phosphate + NADH + H+ (R01061, EC 1.2.1.12). Catalysed by glyceraldehyde 3-phosphate dehydrogenase (phosphorylating): gapA (CSF_0497).
3. 3-Phospho-D-glyceroyl phosphate <=> 3-Phospho-D-glycerate. ATP + 3-Phospho-D-glycerate <=> ADP + 3-Phospho-D-glyceroyl phosphate (R01512, EC 2.7.2.3). Catalysed by phosphoglycerate kinase: pgk (CSF_0496).
4. 3-Phospho-D-glycerate <=> 2-Phospho-D-glycerate. 2-Phospho-D-glycerate <=> 3-Phospho-D-glycerate (R01518, EC 5.4.2.12). Catalysed by 2,3-bisphosphoglycerate-independent phosphoglycerate mutase: pgm (CSF_0926).
5. 2-Phospho-D-glycerate <=> Phosphoenolpyruvate. 2-Phospho-D-glycerate <=> Phosphoenolpyruvate + H2O (R00658, EC 4.2.1.11). Catalysed by enolase 1/2/3: eno (CSF_0249).
6. Phosphoenolpyruvate => Pyruvate. ATP + Pyruvate <=> ADP + Phosphoenolpyruvate (R00200, EC 2.7.1.40). Catalysed by pyruvate kinase: pykF (CSF_1407).

[Pentose phosphate pathway, non-oxidative phase, fructose-6P => ribose-5P (module M00007, complete in this genome)]
1. D-Fructose 6-phosphate + D-Glyceraldehyde 3-phosphate <=> D-Erythrose 4-phosphate + D-Xylulose 5-phosphate (R01067, EC 2.2.1.1). Catalysed by transketolase: tkt (CSF_1757).
2. D-Erythrose 4-phosphate + D-Fructose 6-phosphate <=> Sedoheptulose 7-phosphate + D-Glyceraldehyde 3-phosphate. Sedoheptulose 7-phosphate + D-Glyceraldehyde 3-phosphate <=> D-Erythrose 4-phosphate + D-Fructose 6-phosphate (R08575, EC 2.2.1.2). Catalysed by transaldolase: tal (CSF_1474).
3. Sedoheptulose 7-phosphate + D-Glyceraldehyde 3-phosphate <=> D-Ribose 5-phosphate + D-Xylulose 5-phosphate (R01641, EC 2.2.1.1). Catalysed by transketolase: tkt.
4. D-Xylulose 5-phosphate <=> D-Ribulose 5-phosphate. D-Ribulose 5-phosphate <=> D-Xylulose 5-phosphate (R01529, EC 5.1.3.1). Catalysed by ribulose-phosphate 3-epimerase: rpe (CSF_1186).
5. D-Ribulose 5-phosphate <=> D-Ribose 5-phosphate. D-Ribose 5-phosphate <=> D-Ribulose 5-phosphate (R01056, EC 5.3.1.6). Catalysed by ribose 5-phosphate isomerase B: rpiB (CSF_0692).

[Serine biosynthesis, glycerate-3P => serine (module M00020, complete in this genome)]
1. 3-Phospho-D-glycerate => 3-Phosphonooxypyruvate. 3-Phospho-D-glycerate + NAD+ <=> 3-Phosphonooxypyruvate + NADH + H+ (R01513, EC 1.1.1.95). Catalysed by D-3-phosphoglycerate dehydrogenase / 2-oxoglutarate reductase: serA (CSF_0333).
2. 3-Phosphonooxypyruvate => O-Phospho-L-serine. O-Phospho-L-serine + 2-Oxoglutarate <=> 3-Phosphonooxypyruvate + L-Glutamate (R04173, EC 2.6.1.52). Catalysed by phosphoserine aminotransferase: serC (CSF_1458).
3. O-Phospho-L-serine => L-Serine. O-Phospho-L-serine + H2O <=> L-Serine + Orthophosphate (R00582, EC 3.1.3.3). Catalysed by phosphoserine phosphatase: serB (CSF_1475).

[Citrate cycle, first carbon oxidation, oxaloacetate => 2-oxoglutarate (module M00010, complete in this genome)]
1. Oxaloacetate + Acetyl-CoA <=> Citrate. Citrate + CoA <=> Acetyl-CoA + H2O + Oxaloacetate (R00351, EC 2.3.3.1). Catalysed by citrate synthase: gltA (CSF_1309).
2. Citrate => Isocitrate. Citrate <=> cis-Aconitate + H2O (R01325, EC 4.2.1.3). Catalysed by aconitate hydratase 2 / 2-methylisocitrate dehydratase: acnB (CSF_0161). Then: Isocitrate <=> cis-Aconitate + H2O (R01900, EC 4.2.1.3). Catalysed by aconitate hydratase 2 / 2-methylisocitrate dehydratase: acnB. Alternatively: Citrate <=> Isocitrate (R01324, EC 4.2.1.3). Catalysed by aconitate hydratase 2 / 2-methylisocitrate dehydratase: acnB.
3. Isocitrate => 2-Oxoglutarate. Isocitrate + NADP+ <=> Oxalosuccinate + NADPH + H+ (R01899, EC 1.1.1.42). Catalysed by isocitrate dehydrogenase: icd (CSF_1260). Then: Oxalosuccinate <=> 2-Oxoglutarate + CO2 (R00268, EC 1.1.1.42). Catalysed by isocitrate dehydrogenase: icd. Alternatively: Isocitrate + NADP+ <=> 2-Oxoglutarate + CO2 + NADPH + H+ (R00267, EC 1.1.1.42). Catalysed by isocitrate dehydrogenase: icd.

[Cysteine biosynthesis, serine => cysteine (module M00021, complete in this genome)]
1. L-Serine => O-Acetyl-L-serine. L-Serine + Acetyl-CoA <=> O-Acetyl-L-serine + CoA (R00586, EC 2.3.1.30). Catalysed by serine O-acetyltransferase: cysE (CSF_1137).
2. O-Acetyl-L-serine + Hydrogen sulfide => L-Cysteine. O-Acetyl-L-serine + Hydrogen sulfide <=> L-Cysteine + Acetate (R00897, EC 2.5.1.47). Catalysed by cysteine synthase: cysK (CSF_0594).

[Phosphate acetyltransferase-acetate kinase pathway, acetyl-CoA => acetate (module M00579, complete in this genome)]
1. Acetyl-CoA <=> Acetyl phosphate. Acetyl-CoA + Orthophosphate <=> CoA + Acetyl phosphate (R00230, EC 2.3.1.8). Catalysed by phosphate acetyltransferase: pta (CSF_1205).
2. Acetyl phosphate <=> Acetate. ATP + Acetate <=> ADP + Acetyl phosphate (R00315, EC 2.7.2.1). Catalysed by acetate kinase: ackA (CSF_1206).

[Reductive pentose phosphate cycle (Calvin cycle) (module M00165, partly present)]
1. CO2 + D-Ribulose 1,5-bisphosphate => 3-Phospho-D-glycerate. Reaction R00024. No gene is listed for this step.
2. 3-Phospho-D-glycerate <=> 3-Phospho-D-glyceroyl phosphate. Reaction R01512 (pgk), as in step 3 of module M00002.
3. 3-Phospho-D-glyceroyl phosphate <=> D-Glyceraldehyde 3-phosphate. Reaction R01061 (gapA), as in step 2 of module M00002.
4. D-Glyceraldehyde 3-phosphate <=> Glycerone phosphate. Reaction R01015 (tpiA), as in step 1 of module M00002.
5. D-Glyceraldehyde 3-phosphate + Glycerone phosphate <=> D-Fructose 1,6-bisphosphate. D-Fructose 1,6-bisphosphate <=> Glycerone phosphate + D-Glyceraldehyde 3-phosphate (R01068, EC 4.1.2.13). Catalysed by fructose-bisphosphate aldolase, class II: fbaA (CSF_0701).
6. D-Fructose 1,6-bisphosphate => D-Fructose 6-phosphate. D-Fructose 1,6-bisphosphate + H2O <=> D-Fructose 6-phosphate + Orthophosphate (R00762, EC 3.1.3.11). Catalysed by fructose-1,6-bisphosphatase I: fbp (CSF_1219).
7. D-Fructose 6-phosphate + D-Glyceraldehyde 3-phosphate <=> D-Erythrose 4-phosphate + D-Xylulose 5-phosphate. Reaction R01067 (tkt), as in step 1 of module M00007.
8. D-Erythrose 4-phosphate + Glycerone phosphate => Sedoheptulose 1,7-bisphosphate. Sedoheptulose 1,7-bisphosphate <=> Glycerone phosphate + D-Erythrose 4-phosphate (R01829, EC 4.1.2.13). Catalysed by fructose-bisphosphate aldolase, class II: fbaA.
9. From the product of step 7: D-Erythrose 4-phosphate + D-Fructose 6-phosphate <=> Sedoheptulose 7-phosphate + D-Glyceraldehyde 3-phosphate. Reaction R08575 (tal), as in step 2 of module M00007.
10. From the product of step 8: Sedoheptulose 1,7-bisphosphate => Sedoheptulose 7-phosphate. Reaction R01845. No gene is listed for this step.
11. Sedoheptulose 7-phosphate + D-Glyceraldehyde 3-phosphate <=> D-Ribose 5-phosphate + D-Xylulose 5-phosphate. Reaction R01641 (tkt), as in step 3 of module M00007.
12. D-Ribose 5-phosphate <=> D-Ribulose 5-phosphate. Reaction R01056 (rpiB), as in step 5 of module M00007.
13. From the product of step 11: D-Xylulose 5-phosphate <=> D-Ribulose 5-phosphate. Reaction R01529 (rpe), as in step 4 of module M00007.
14. D-Ribulose 5-phosphate => D-Ribulose 1,5-bisphosphate. Reaction R01523. No gene is listed for this step.

[Citrate cycle (TCA cycle, Krebs cycle) (module M00009, partly present)]
1. Acetyl-CoA + Oxaloacetate <=> Citrate. Reaction R00351 (gltA), as in step 1 of module M00010.
2. Citrate => Isocitrate. Reaction R01325 (acnB), as in step 2 of module M00010. Then: Reaction R01900 (acnB), as in step 2 of module M00010. Alternatively: Reaction R01324 (acnB), as in step 2 of module M00010.
3. Isocitrate => 2-Oxoglutarate. Reaction R01899 (icd), as in step 3 of module M00010. Then: Reaction R00268 (icd), as in step 3 of module M00010. Alternatively: Reaction R00267 (icd), as in step 3 of module M00010.
4. 2-Oxoglutarate + Enzyme N6-(lipoyl)lysine => [Dihydrolipoyllysine-residue succinyltransferase] S-succinyldihydrolipoyllysine. Reaction R00621 then R03316 or R01700. No gene is listed for this step.
5. [Dihydrolipoyllysine-residue succinyltransferase] S-succinyldihydrolipoyllysine => Succinyl-CoA + Enzyme N6-(dihydrolipoyl)lysine. Reaction R02570. No gene is listed for this step.
6. Enzyme N6-(dihydrolipoyl)lysine => Enzyme N6-(lipoyl)lysine. Reaction R07618. No gene is listed for this step.
Alternative to steps 4-5: 2-Oxoglutarate <=> Succinyl-CoA. 2 Reduced ferredoxin + Succinyl-CoA + CO2 + 2 H+ <=> 2 Oxidized ferredoxin + 2-Oxoglutarate + CoA (R01197, EC 1.2.7.11, 1.2.7.3). Catalysed by 2-oxoglutarate/2-oxoacid ferredoxin oxidoreductase subunit alpha: oorA (CSF_1117); 2-oxoglutarate/2-oxoacid ferredoxin oxidoreductase subunit beta: oorB (CSF_1116); 2-oxoglutarate ferredoxin oxidoreductase subunit delta: oorD (CSF_1118); 2-oxoglutarate ferredoxin oxidoreductase subunit gamma: oorC (CSF_1115).
7. Succinyl-CoA <=> Succinate. ATP + Succinate + CoA <=> ADP + Orthophosphate + Succinyl-CoA (R00405, EC 6.2.1.5). Catalysed by succinyl-CoA synthetase alpha subunit: sucD (CSF_1119); succinyl-CoA synthetase beta subunit: sucC (CSF_1120).
8. Succinate <=> Fumarate. Quinone + Succinate <=> Hydroquinone + Fumarate (R02164, EC 1.3.5.1). Catalysed by succinate dehydrogenase iron-sulfur subunit: mfrB (CSF_0065); succinate dehydrogenase cytochrome b subunit: mfrE (CSF_0066).
9. Fumarate <=> (S)-Malate. (S)-Malate <=> Fumarate + H2O (R01082, EC 4.2.1.2). Catalysed by fumarate hydratase subunit alpha: CSF_0740; fumarate hydratase subunit beta: CSF_0741.
10. (S)-Malate => Oxaloacetate. (S)-Malate + Quinone <=> Oxaloacetate + Hydroquinone (R00361, EC 1.1.5.4). Catalysed by malate dehydrogenase (quinone): mqo (CSF_1408).

[Reductive citrate cycle (Arnon-Buchanan cycle) (module M00173, partly present)]
1. Acetyl-CoA <=> Pyruvate. 2 Reduced ferredoxin + Acetyl-CoA + CO2 + 2 H+ <=> 2 Oxidized ferredoxin + Pyruvate + CoA (R01196, EC 1.2.7.1, 1.2.7.11). Catalysed by 2-oxoglutarate/2-oxoacid ferredoxin oxidoreductase subunit alpha: oorA; 2-oxoglutarate/2-oxoacid ferredoxin oxidoreductase subunit beta: oorB; pyruvate-ferredoxin/flavodoxin oxidoreductase: por (CSF_0418). Alternatively: Pyruvate + CoA + Oxidized flavodoxin <=> Acetyl-CoA + CO2 + Reduced flavodoxin (R10866, EC 1.2.8.1). Catalysed by pyruvate-ferredoxin/flavodoxin oxidoreductase: por.
2. Pyruvate => Phosphoenolpyruvate. Reaction R00199 or R00206. No gene is listed for this step.
3. Phosphoenolpyruvate => Oxaloacetate. Reaction R00345. No gene is listed for this step.
Alternative to steps 2-3: Pyruvate => Oxaloacetate. ATP + Pyruvate + HCO3- <=> ADP + Orthophosphate + Oxaloacetate (R00344, EC 6.4.1.1). Catalysed by pyruvate carboxylase subunit A: pycA (CSF_1247); pyruvate carboxylase subunit B: pycB (CSF_0784).
4. Oxaloacetate <=> (S)-Malate. Reaction R00342. No gene is listed for this step.
5. (S)-Malate <=> Fumarate. Reaction R01082 (CSF_0740, CSF_0741), as in step 9 of module M00009.
6. Fumarate <=> Succinate. Reaction R02164 (mfrB, mfrE), as in step 8 of module M00009.
7. Succinate <=> Succinyl-CoA. Reaction R00405 (sucD, sucC), as in step 7 of module M00009.
8. Succinyl-CoA <=> 2-Oxoglutarate. Reaction R01197 (oorA, oorB, oorD, oorC), as in the alternative to steps 4-5 of module M00009.
9. 2-Oxoglutarate <=> Isocitrate. Reaction R00267 (icd), as in step 3 of module M00010.
10. Isocitrate => cis-Aconitate. Reaction R01900 (acnB), as in step 2 of module M00010.
11. cis-Aconitate => Citrate. Reaction R01325 (acnB), as in step 2 of module M00010.
12. Citrate => (3S)-Citryl-CoA. Reaction R01322. No gene is listed for this step.
13. (3S)-Citryl-CoA => Oxaloacetate + Acetyl-CoA. Reaction R00354. No gene is listed for this step.

[Further reactions]
Acetyl-CoA => Malonyl-CoA. ATP + Acetyl-CoA + HCO3- <=> ADP + Orthophosphate + Malonyl-CoA (R00742, EC 6.4.1.2). Catalysed by acetyl-CoA carboxylase, biotin carboxylase subunit: accC (CSF_1301); acetyl-CoA carboxylase carboxyl transferase subunit alpha: accA (CSF_1351); acetyl-CoA carboxylase carboxyl transferase subunit beta: accD (CSF_0017); acetyl-CoA carboxylase biotin carboxyl carrier protein: accB (CSF_1302).
alpha-D-Glucose 6-phosphate <=> D-Fructose 6-phosphate (R13199, EC 5.3.1.9). Catalysed by glucose-6-phosphate isomerase: pgi (CSF_0627).
Hydrogen peroxide => Oxygen. 2 Hydrogen peroxide <=> Oxygen + 2 H2O (R00009, EC 1.11.1.6). Catalysed by catalase: katA (CSF_0190).
Glycine => L-Serine. 5,10-Methylenetetrahydrofolate + Glycine + H2O <=> Tetrahydrofolate + L-Serine (R00945, EC 2.1.2.1). Catalysed by glycine hydroxymethyltransferase: glyA (CSF_0649).
10-Formyltetrahydrofolate => 5,10-Methenyltetrahydrofolate. 5,10-Methenyltetrahydrofolate + H2O <=> 10-Formyltetrahydrofolate + H+ (R01655, EC 3.5.4.9). Catalysed by methylenetetrahydrofolate dehydrogenase (NADP+) / methenyltetrahydrofolate cyclohydrolase: folD (CSF_0531).
5,10-Methenyltetrahydrofolate => 5,10-Methylenetetrahydrofolate. 5,10-Methylenetetrahydrofolate + NADP+ <=> 5,10-Methenyltetrahydrofolate + NADPH (R01220, EC 1.5.1.5). Catalysed by methylenetetrahydrofolate dehydrogenase (NADP+) / methenyltetrahydrofolate cyclohydrolase: folD.
5,10-Methylenetetrahydrofolate => 5-Methyltetrahydrofolate. 5-Methyltetrahydrofolate + NAD+ <=> 5,10-Methylenetetrahydrofolate + NADH + H+ (R07168, EC 1.5.1.54). Catalysed by methylenetetrahydrofolate reductase (NADH): metF (CSF_0781).
Fumarate <=> Succinate. Fumarate + Coenzyme M + Coenzyme B <=> Succinate + Coenzyme M 7-mercaptoheptanoylthreonine-phosphate heterodisulfide (R10660, EC 1.3.4.1). Catalysed by fumarate reductase (CoM/CoB) subunit B: CSF_1076.
Oxaloacetate => Phosphoenolpyruvate. ATP + Oxaloacetate <=> ADP + Phosphoenolpyruvate + CO2 (R00341, EC 4.1.1.49). Catalysed by phosphoenolpyruvate carboxykinase (ATP): pckA (CSF_0783).
(S)-Malate <=> Pyruvate + CO2. (S)-Malate + NADP+ <=> Pyruvate + CO2 + NADPH + H+ (R00216, EC 1.1.1.40). Catalysed by malate dehydrogenase (oxaloacetate-decarboxylating)(NADP+): mez (CSF_0551).
D-Ribose 5-phosphate <=> 5-Phospho-alpha-D-ribose 1-diphosphate. ATP + D-Ribose 5-phosphate <=> AMP + 5-Phospho-alpha-D-ribose 1-diphosphate (R01049, EC 2.7.6.1). Catalysed by ribose-phosphate pyrophosphokinase: prs (CSF_0638).
(Z)-But-2-ene-1,2,3-tricarboxylate <=> (2S,3R)-3-Hydroxybutane-1,2,3-tricarboxylate. (2S,3R)-3-Hydroxybutane-1,2,3-tricarboxylate <=> (Z)-But-2-ene-1,2,3-tricarboxylate + H2O (R04425, EC 4.2.1.99). Catalysed by aconitate hydratase 2 / 2-methylisocitrate dehydratase: acnB.
alpha-D-Glucose 6-phosphate <=> beta-D-Fructose 6-phosphate (R02740, EC 5.3.1.9). Catalysed by glucose-6-phosphate isomerase: pgi.
L-Serine => Ammonia + Pyruvate. L-Serine <=> Pyruvate + Ammonia (R00220, EC 4.3.1.17, 4.3.1.19). Catalysed by L-serine dehydratase: sdaA (CSF_1495); threonine dehydratase: ilvA (CSF_1228).
Formate => CO2. Formate + NAD+ <=> H+ + CO2 + NADH (R00519, EC 1.17.1.9). Catalysed by formate dehydrogenase major subunit: fdhA (CSF_1636), fdhF (CSF_1693); formate dehydrogenase iron-sulfur subunit: fdhB (CSF_1637), fdhG (CSF_1692); formate dehydrogenase subunit gamma: fdhC (CSF_1638).

[Modules complete in this genome]
Serine biosynthesis, glycerate-3P => serine (M00020)
Cysteine biosynthesis, serine => cysteine (M00021)
Citrate cycle, first carbon oxidation, oxaloacetate => 2-oxoglutarate (M00010)
Glycolysis, core module involving three-carbon compounds (M00002)
PRPP biosynthesis, ribose-5P => PRPP (M00005)
Pentose phosphate pathway, non-oxidative phase, fructose-6P => ribose-5P (M00007)
Phosphate acetyltransferase-acetate kinase pathway, acetyl-CoA => acetate (M00579)
Pyruvate oxidation, pyruvate => acetyl-CoA (M00307)
